D-Alanine metabolism in Campylobacter volucris LMG 24379
Subsystem of KBase model GCF_000816345.1, a genome-scale metabolic model of Campylobacter volucris LMG 24379. It holds 3 reactions and 2 genes.
The model file names no subsystems; reactions are grouped by the subsystem or pathway that their identifiers have in BiGG, VMH, KEGG or MetaCyc, so a group may be only a fragment of its pathway.

1. alanine racemase (rxn00283_c0), EC 5.1.1.1
   L-Alanine ⇌ D-Alanine  (cytosol)
   Genes: CVOL_RS05555

2. D-Alanine:2-oxoglutarate aminotransferase (rxn00849_c0), EC 2.6.1.21
   2-Oxoglutarate + D-Alanine ⇌ Pyruvate + D-Glutamate  (cytosol)
   Genes: CVOL_RS05765

3. D-AlanineD-Alanine ligase (ADP-forming) (rxn00851_c0), EC 6.3.2.4
   ATP + 2 D-Alanine → ADP + Phosphate + H+ + Ala-Ala  (cytosol)

Genes: CVOL_RS05765, CVOL_RS05555